One subsystem of Enterobacter-Hormaechei (paromita98/RECONSTRUCTION-OF-GENOME-SCALE-METABOLIC-MODEL), a genome-scale metabolic model of Enterobacter hormaechei: 7 reactions and 11 genes.

reaction | equation | compartment | EC | gene rule | PMID
L-phenylalanine ammonia-lyase (trans-cinnamate-forming) | L-Phenylalanine → NH3 + (E)-Cinnamate | cytosol | 4.3.1.23, 4.3.1.25 | - | -
4-hydroxybenzaldehyde:NAD+ oxidoreductase | H2O + NAD + p-Hydroxybenzaldehyde ⇌ 2 H+ + NADH + 4-Hydroxybenzoate | cytosol | 1.2.1.28 | NZ_CP035385_1_1187028_1185559 or NZ_CP035385_1_2208910_2210385 or NZ_CP035385_1_2338123_2339532 or NZ_CP035385_1_3870163_3868730 or NZ_CP035385_1_4301117_4299681 or NZ_CP035385_1_4646031_4644496 or NZ_CP035385_1_571701_573122 or NZ_CP035385_1_590638_589175 | -
Benzaldehyde:NAD+ oxidoreductase | H2O + NAD + Benzaldehyde ⇌ 2 H+ + NADH + Benzoate | cytosol | 1.2.1.29 | NZ_CP035385_1_1187028_1185559 or NZ_CP035385_1_2208910_2210385 or NZ_CP035385_1_2261572_2263008 or NZ_CP035385_1_2338123_2339532 or NZ_CP035385_1_2487353_2485905 or NZ_CP035385_1_3870163_3868730 or NZ_CP035385_1_4301126_4299681 or NZ_CP035385_1_571701_573122 or NZ_CP035385_1_590638_589175 | -
p-Methylbenzaldehyde:NADP+ oxidoreductase | H2O + NADP + p-Tolualdehyde ⇌ 2 H+ + NADPH + Toluate | cytosol | 1.2.1.28 | NZ_CP035385_1_2208910_2210385 or NZ_CP035385_1_2338123_2339532 or NZ_CP035385_1_571701_573122 | -
rxn03934 | H2O + NADP + o-Tolualdehyde ⇌ 2 H+ + NADPH + o-Toluate | cytosol | 1.2.1.28 | NZ_CP035385_1_2208910_2210385 or NZ_CP035385_1_2338123_2339532 or NZ_CP035385_1_571701_573122 | -
rxn03935 | H2O + NADP + m-Tolualdehyde ⇌ 2 H+ + NADPH + m-toluate | cytosol | 1.2.1.28 | NZ_CP035385_1_2208910_2210385 or NZ_CP035385_1_2338123_2339532 or NZ_CP035385_1_571701_573122 | -
3-hydroxybenzaldehyde:NAD+ oxidoreductase | H2O + NAD + 3-Hydroxybenzaldehyde ⇌ 2 H+ + NADH + 3-Hydroxybenzoate | cytosol | 1.2.1.28 | NZ_CP035385_1_1187028_1185559 or NZ_CP035385_1_2208910_2210385 or NZ_CP035385_1_2338123_2339532 or NZ_CP035385_1_3870163_3868730 or NZ_CP035385_1_4301117_4299681 or NZ_CP035385_1_4646031_4644496 or NZ_CP035385_1_571701_573122 or NZ_CP035385_1_590638_589175 | -

Subsystem: benzoate biosynthesis II (CoA-independent, non-beta-oxidative)